# Cardiolipin Biosynthesis CL(18:1(9Z)/18:0/18:0/22:5(7Z,10Z,13Z,16Z,19Z)) (SMP0291898)

Organism: Mus musculus
Category: Metabolite Pathway / Metabolic

## Summary
Cardiolipin (CL) is an important component of the inner mitochondrial membrane where it constitutes about 20% of the total lipid composition. It is essential for the optimal function of numerous enzymes that are involved in mitochondrial energy metabolism (Wikipedia). Cardiolipin biosynthesis occurs mainly in the mitochondria, but there also exists an alternative synthesis route for CDP-diacylglycerol that takes place in the endoplasmic reticulum. This second route may supplement this pathway. All membrane-localized enzymes are coloured dark green in the image. First, dihydroxyacetone phosphate (or glycerone phosphate) from glycolysis is used by the cytosolic enzyme glycerol-3-phosphate dehydrogenase [NAD(+)] to synthesize sn-glycerol 3-phosphate. Second, the mitochondrial outer membrane enzyme glycerol-3-phosphate acyltransferase esterifies an acyl-group to the sn-1 position of sn-glycerol 3-phosphate to form 1-acyl-sn-glycerol 3-phosphate (lysophosphatidic acid or LPA). Third, the enzyme 1-acyl-sn-glycerol-3-phosphate acyltransferase converts LPA into phosphatidic acid (PA or 1,2-diacyl-sn-glycerol 3-phosphate) by esterifying an acyl-group to the sn-2 position of the glycerol backbone. PA is then transferred to the inner mitochondrial membrane to continue cardiolipin synthesis. Fourth, magnesium-dependent phosphatidate cytidylyltransferase catalyzes the conversion of PA into CDP-diacylglycerol. Fifth, CDP-diacylglycerol--glycerol-3-phosphate 3-phosphatidyltransferase synthesizes phosphatidylglycerophosphate (PGP). Sixth, phosphatidylglycerophosphatase and protein-tyrosine phosphatase dephosphorylates PGP to form phosphatidylglycerol (PG). Last, cardiolipin synthase catalyzes the synthesis of cardiolipin by transferring a phosphatidyl group from a second CDP-diacylglycerol to PG. It requires a divalent metal cation cofactor.

## Reactions among these elements
1. Dihydroxyacetone phosphate + NADH => Glycerol 3-phosphate + NAD; catalysed by Glycerol-3-phosphate dehydrogenase [NAD(+)], cytoplasmic (Gpd1)
2. Oleoyl-CoA + Glycerol 3-phosphate => Coenzyme A + LysoPA(18:1(9Z)/0:0); catalysed by Glycerol-3-phosphate acyltransferase (Gpam), glycerol-3-phosphate acyltransferase
3. LysoPA(18:1(9Z)/0:0) + Stearoyl-CoA => PA(18:1(9Z)/18:0) + Coenzyme A; catalysed by 1-Acyl-sn-glycerol-3-phosphate acyltransferase epsilon (Agpat5)
4. Cytidine triphosphate + PA(18:1(9Z)/18:0) => Pyrophosphate + CDP-DG(18:1(9Z)/18:0); catalysed by Phosphatidate cytidylyltransferase 2 (Cds2)
5. CDP-DG(18:1(9Z)/18:0) + Glycerol 3-phosphate => PGP(18:1(9Z)/18:0) + Cytidine monophosphate; catalysed by CDP-diacylglycerol--glycerol-3-phosphate 3-phosphatidyltransferase, mitochondrial (Pgs1)

## Proteins
Glycerol-3-phosphate dehydrogenase [NAD(+)], cytoplasmic (Gpd1, P13707); Glycerol-3-phosphate dehydrogenase [NAD(+)], cytoplasmic (Gpd1, Q5DTS5); 1-Acyl-sn-glycerol-3-phosphate acyltransferase epsilon (Agpat5, Q9D1E8); 1-acyl-sn-glycerol-3-phosphate acyltransferase epsilon (Agpat5, Q8CGN6); Phosphatidate cytidylyltransferase 2 (Cds2, Q99L43); Phosphatidate cytidylyltransferase 2 (Cds2, Q6NSU1); CDP-diacylglycerol--glycerol-3-phosphate 3-phosphatidyltransferase, mitochondrial (Pgs1, Q8BHF7); CDP-diacylglycerol--glycerol-3-phosphate 3-phosphatidyltransferase, mitochondrial (Pgs1, Q8R4R7); Phosphatidylglycerophosphatase and protein-tyrosine phosphatase 1 (Ptpmt1, Q66GT5); Phosphatidylglycerophosphatase and protein-tyrosine phosphatase 1 (Ptpmt1, Q9D622); Glycerol-3-phosphate acyltransferase; Cardiolipin synthase

## Genes in the diagram
Gpam, Crls1

## Metabolites
CDP-DG(18:0/22:5(7Z,10Z,13Z,16Z,19Z)); CDP-DG(18:1(9Z)/18:0); Coenzyme A; Cytidine monophosphate; Cytidine triphosphate; Dihydroxyacetone phosphate; Glycerol 3-phosphate; Hydrogen Ion; LysoPA(18:1(9Z)/0:0); NAD; NADH; Oleoyl-CoA; PA(18:1(9Z)/18:0); PG(16:0/16:0); PGP(18:1(9Z)/18:0); Phosphate; Pyrophosphate; Stearoyl-CoA; Water

## References
PMID 3027100, PMID 3755721, PMID 3015943, PMID 1721057, PMID 16682971, PMID 16141072